One subsystem of Path2Models BMID000000142385, a genome-scale metabolic model of Ketogulonicigenium vulgare (strain WSH-001): 1 reaction and 5 genes.
The model assigns no subsystems; reactions are grouped by the KEGG pathway of their KEGG reaction, so a group may be only a fragment of its pathway. Arrows are two-way because the pipeline did not curate directions.

1. (5-Glutamyl)-peptide:amino-acid 5-glutamyltransferase, EC 2.3.2.2
   H(+) + an L-amino acid + leukotriene C4 ⇌ 5-L-glutamyl amino acid + leukotriene D4  (intracellular)
   Genes: KVU_1141 or KVU_1845 or KVU_PA0088 or KVU_PA0187 or KVU_PA0258
   KEGG R03867

Genes: KVU_1141, KVU_1845, KVU_PA0088, KVU_PA0187, KVU_PA0258

Subsystem: Arachidonic acid metabolism